Transport, extracellular in Streptococcus anginosus ERR2221320
Subsystem of AGORA2 Streptococcus anginosus ERR2221320, a genome-scale metabolic model of Streptococcus anginosus ERR2221320, version 2.01. It holds 111 reactions and 90 genes.

- 1,2-Diacyl-sn-glycerol (dioctadecanoyl, n-C18:0) [extracellular space] -> 1,2-Diacyl-sn-glycerol (dioctadecanoyl, n-C18:0) [cytosol]. 1,2 diacylglycerol transport (extracellular to cytoplasm, n-C18:0), no gene assigned.
- Acetaldehyde [extracellular space] <-> Acetaldehyde [cytosol]. Acetaldehyde Reversible Transport, no gene assigned.
- N-acetyl-D-glucosamine [extracellular space] + Phosphoenolpyruvate [cytosol] -> N-acetyl-D-glucosamine 6-phosphate(2-) [cytosol] + Pyruvate [cytosol]. N-Acetyl-D-glucosamine transport via PEP:Pyr PTS (EC 2.7.1.69), encoded by ERR2221320.contigs.RAST.CDS.1133 and unknown genes.
- (R)-Acetoin [extracellular space] <-> (R)-Acetoin [cytosol]. R acetoin diffusion, no gene assigned.
- Acetate [extracellular space] <-> Acetate [cytosol]. acetate transporter, no gene assigned.
- L-alanyl-L-aspartate [extracellular space] + ATP [cytosol] + H2O [cytosol] -> ADP [cytosol] + L-alanyl-L-aspartate [cytosol] + H+ [cytosol] + phosphate [cytosol]. L-alanyl-L-aspartate transport via ABC system, encoded by ERR2221320.contigs.RAST.CDS.1459 or ERR2221320.contigs.RAST.CDS.1461 or ERR2221320.contigs.RAST.CDS.1460 or (ERR2221320.contigs.RAST.CDS.87 or ERR2221320.contigs.RAST.CDS.1464 or ERR2221320.contigs.RAST.CDS.1463).
- L-alanyl-L-glutamine [extracellular space] + ATP [cytosol] + H2O [cytosol] -> ADP [cytosol] + L-alanyl-L-glutamine [cytosol] + H+ [cytosol] + phosphate [cytosol]. L-alanyl-L-glutamine transport via ABC system, encoded by ERR2221320.contigs.RAST.CDS.1459 or ERR2221320.contigs.RAST.CDS.1461 or ERR2221320.contigs.RAST.CDS.1460 or (ERR2221320.contigs.RAST.CDS.1463 or ERR2221320.contigs.RAST.CDS.1464 or ERR2221320.contigs.RAST.CDS.87).
- L-alanyl-L-glutamate [extracellular space] + ATP [cytosol] + H2O [cytosol] -> ADP [cytosol] + L-alanyl-L-glutamate [cytosol] + H+ [cytosol] + phosphate [cytosol]. L-alanyl-L-glutamate transport via ABC system, encoded by ERR2221320.contigs.RAST.CDS.1459 or ERR2221320.contigs.RAST.CDS.1461 or ERR2221320.contigs.RAST.CDS.1460 or (ERR2221320.contigs.RAST.CDS.87 or ERR2221320.contigs.RAST.CDS.1464 or ERR2221320.contigs.RAST.CDS.1463).
- L-alanylglycine [extracellular space] + ATP [cytosol] + H2O [cytosol] -> ADP [cytosol] + L-alanylglycine [cytosol] + H+ [cytosol] + phosphate [cytosol]. L-alanylglycine transport via ABC system, encoded by ERR2221320.contigs.RAST.CDS.1459 or ERR2221320.contigs.RAST.CDS.1461 or ERR2221320.contigs.RAST.CDS.1460 or (ERR2221320.contigs.RAST.CDS.1463 or ERR2221320.contigs.RAST.CDS.1464 or ERR2221320.contigs.RAST.CDS.87).
- L-alanyl-L-histidine [extracellular space] + ATP [cytosol] + H2O [cytosol] -> ADP [cytosol] + L-alanyl-L-histidine [cytosol] + H+ [cytosol] + phosphate [cytosol]. L-alanyl-L-histidine transport via ABC system, encoded by ERR2221320.contigs.RAST.CDS.1459 or ERR2221320.contigs.RAST.CDS.1461 or ERR2221320.contigs.RAST.CDS.1460 or (ERR2221320.contigs.RAST.CDS.1463 or ERR2221320.contigs.RAST.CDS.87 or ERR2221320.contigs.RAST.CDS.1464).
- L-alanyl-L-leucine [extracellular space] + ATP [cytosol] + H2O [cytosol] -> ADP [cytosol] + L-alanyl-L-leucine [cytosol] + H+ [cytosol] + phosphate [cytosol]. L-alanyl-L-leucine transport via ABC system, encoded by ERR2221320.contigs.RAST.CDS.1459 or ERR2221320.contigs.RAST.CDS.1461 or ERR2221320.contigs.RAST.CDS.1460 or (ERR2221320.contigs.RAST.CDS.87 or ERR2221320.contigs.RAST.CDS.1464 or ERR2221320.contigs.RAST.CDS.1463).
- L-alanyl-L-threonine [extracellular space] + ATP [cytosol] + H2O [cytosol] -> ADP [cytosol] + L-alanyl-L-threonine [cytosol] + H+ [cytosol] + phosphate [cytosol]. L-alanyl-L-threonine transport via ABC system, encoded by ERR2221320.contigs.RAST.CDS.1459 or ERR2221320.contigs.RAST.CDS.1461 or ERR2221320.contigs.RAST.CDS.1460 or (ERR2221320.contigs.RAST.CDS.87 or ERR2221320.contigs.RAST.CDS.1464 or ERR2221320.contigs.RAST.CDS.1463).
- Arbutin [extracellular space] + Phosphoenolpyruvate [cytosol] -> Arbutin 6-phosphate [cytosol] + Pyruvate [cytosol]. arbutin transport via PEP:Pyr PTS, encoded by ERR2221320.contigs.RAST.CDS.1133 and ERR2221320.contigs.RAST.CDS.1684 and ERR2221320.contigs.RAST.CDS.1684 and ERR2221320.contigs.RAST.CDS.1684 and unknown gene.
- L-arabinose [extracellular space] + ATP [cytosol] + H2O [cytosol] -> ADP [cytosol] + L-arabinose [cytosol] + H+ [cytosol] + phosphate [cytosol]. L-arabinose transport via ABC system (EC 3.6.3.17), encoded by ERR2221320.contigs.RAST.CDS.1557.
- L-arginine [extracellular space] + H+ [extracellular space] -> L-arginine [cytosol] + H+ [cytosol]. L arginine transport in via proton symport, no gene assigned.
- L-arginine [extracellular space] + Ornithine [cytosol] <-> L-arginine [cytosol] + Ornithine [extracellular space]. Y+Lat2 Utilized Transport, encoded by ERR2221320.contigs.RAST.CDS.1800 or ERR2221320.contigs.RAST.CDS.510.
- L-asparagine [extracellular space] + H+ [extracellular space] <-> L-asparagine [cytosol] + H+ [cytosol]. L-asparagine reversible transport via proton symport, no gene assigned.
- ATP [cytosol] + Biotin [extracellular space] + H2O [cytosol] -> ADP [cytosol] + Biotin [cytosol] + H+ [cytosol] + phosphate [cytosol]. Biotin transport via ABC system, encoded by ERR2221320.contigs.RAST.CDS.1300.
- calcium(2+) [extracellular space] + H+ [cytosol] -> calcium(2+) [cytosol] + H+ [extracellular space]. Calcium transport via proton antiport, irreversible, no gene assigned.
- ATP [cytosol] + Cadmium [cytosol] + H2O [cytosol] -> ADP [cytosol] + Cadmium [extracellular space] + H+ [cytosol] + phosphate [cytosol]. cadmium transport out via ABC system (EC 3.6.3.3, 3.6.3.46), encoded by ERR2221320.contigs.RAST.CDS.1549.
- Cadmium [cytosol] + H+ [extracellular space] + potassium [extracellular space] <-> Cadmium [extracellular space] + H+ [cytosol] + potassium [cytosol]. cadmium transport out via antiport, reversible, encoded by ERR2221320.contigs.RAST.CDS.1880.
- potassium [extracellular space] <-> potassium [cytosol]. potassium transport via uniport reversible (facilitated diffusion), no gene assigned.
- H+ [extracellular space] + potassium [cytosol] -> H+ [cytosol] + potassium [extracellular space]. potassium proton antiporter irreversible, encoded by (ERR2221320.contigs.RAST.CDS.1044 or ERR2221320.contigs.RAST.CDS.95) or (ERR2221320.contigs.RAST.CDS.1045 or ERR2221320.contigs.RAST.CDS.96).
- H+ [extracellular space] + potassium [extracellular space] + Zinc [cytosol] <-> H+ [cytosol] + potassium [cytosol] + Zinc [extracellular space]. Zinc transport out via antiport, encoded by ERR2221320.contigs.RAST.CDS.1880.
- ATP [cytosol] + H2O [cytosol] + Zinc [extracellular space] -> ADP [cytosol] + H+ [cytosol] + phosphate [cytosol] + Zinc [cytosol]. zinc transport via ABC system (EC 3.6.3.5), encoded by unknown gene and ERR2221320.contigs.RAST.CDS.233 and (ERR2221320.contigs.RAST.CDS.232 or ERR2221320.contigs.RAST.CDS.451).
- cellobiose [extracellular space] + Phosphoenolpyruvate [cytosol] -> 6-Phospho-beta-D-glucosyl-(1,4)-D-glucose [cytosol] + Pyruvate [cytosol]. cellobiose transport via PEPPyr PTS, encoded by ((ERR2221320.contigs.RAST.CDS.1396 or ERR2221320.contigs.RAST.CDS.1163 or ERR2221320.contigs.RAST.CDS.1397 or ERR2221320.contigs.RAST.CDS.1696 or ERR2221320.contigs.RAST.CDS.1445 or ERR2221320.contigs.RAST.CDS.683) and (ERR2221320.contigs.RAST.CDS.1447 or ERR2221320.contigs.RAST.CDS.1161 or ERR2221320.contigs.RAST.CDS.681 or ERR2221320.contigs.RAST.CDS.1693)) or (ERR2221320.contigs.RAST.CDS.1694 or ERR2221320.contigs.RAST.CDS.1162 or ERR2221320.contigs.RAST.CDS.1448 or ERR2221320.contigs.RAST.CDS.679).
- ATP [cytosol] + L-cysteinylglycine [extracellular space] + H2O [cytosol] -> ADP [cytosol] + L-cysteinylglycine [cytosol] + H+ [cytosol] + phosphate [cytosol]. L-cysteinylglycine transport via ABC system, encoded by ERR2221320.contigs.RAST.CDS.1459 or ERR2221320.contigs.RAST.CDS.1461 or ERR2221320.contigs.RAST.CDS.1460 or (ERR2221320.contigs.RAST.CDS.1464 or ERR2221320.contigs.RAST.CDS.87 or ERR2221320.contigs.RAST.CDS.1463).
- CO2 [extracellular space] <-> CO2 [cytosol]. CO2 Transporter via Diffusion, no gene assigned.
- Co2+ [cytosol] <-> Co2+ [extracellular space]. cobalt transport in/out via permease (no H+), encoded by ERR2221320.contigs.RAST.CDS.1102 or ERR2221320.contigs.RAST.CDS.1644.
- ATP [cytosol] + L-cysteine [extracellular space] + H2O [cytosol] -> ADP [cytosol] + L-cysteine [cytosol] + H+ [cytosol] + phosphate [cytosol]. L-cysteine transport via ABC system (EC 3.6.3.21), encoded by ERR2221320.contigs.RAST.CDS.1409.
- meso-2,6-Diaminoheptanedioate [extracellular space] + ATP [cytosol] + H2O [cytosol] -> meso-2,6-Diaminoheptanedioate [cytosol] + ADP [cytosol] + H+ [cytosol] + phosphate [cytosol]. M-diaminopimelic acid ABC transport, no gene assigned.
- Ethanol [extracellular space] + H+ [extracellular space] <-> Ethanol [cytosol] + H+ [cytosol]. ethanol reversible transport via proton symport, no gene assigned.
- ATP [cytosol] + Fe2+ [extracellular space] + H2O [cytosol] -> ADP [cytosol] + Fe2+ [cytosol] + H+ [cytosol] + phosphate [cytosol]. iron (II) transport via ABC system, encoded by ERR2221320.contigs.RAST.CDS.1061.
- ATP [cytosol] + Fe3+ [extracellular space] + H2O [cytosol] -> ADP [cytosol] + Fe3+ [cytosol] + H+ [cytosol] + phosphate [cytosol]. iron (III) transport via ABC system (EC 3.6.3.30), no gene assigned.
- Folate [extracellular space] + H+ [extracellular space] <-> Folate [cytosol] + H+ [cytosol]. Folate Transport via Proton Symport, no gene assigned.
- Formate [extracellular space] <-> Formate [cytosol]. formate transport via diffusion, no gene assigned.
- D-Fructose [extracellular space] + Phosphoenolpyruvate [cytosol] -> D-Fructose 1-phosphate [cytosol] + Pyruvate [cytosol]. D-fructose transport via PEP:Pyr PTS, encoded by unknown gene and (ERR2221320.contigs.RAST.CDS.1282 or ERR2221320.contigs.RAST.CDS.1283) and ERR2221320.contigs.RAST.CDS.1133 and (ERR2221320.contigs.RAST.CDS.1283 or ERR2221320.contigs.RAST.CDS.1282) and (ERR2221320.contigs.RAST.CDS.1282 or ERR2221320.contigs.RAST.CDS.1283).
- galactitol [extracellular space] + Phosphoenolpyruvate [cytosol] -> Galactitol 1-phosphate [cytosol] + Pyruvate [cytosol]. Galactitol transport via PEP:Pyr PTS, encoded by ERR2221320.contigs.RAST.CDS.1133 and unknown genes.
- D-Glucosamine [extracellular space] + Phosphoenolpyruvate [cytosol] -> D-Glucosamine 6-phosphate [cytosol] + Pyruvate [cytosol]. D-glucosamine transport via PEP:Pyr PTS, encoded by ERR2221320.contigs.RAST.CDS.1133 and unknown gene.
- ATP [cytosol] + D-glucose [extracellular space] + H2O [cytosol] -> ADP [cytosol] + D-glucose [cytosol] + H+ [cytosol] + phosphate [cytosol]. D-glucose transport via ABC system (EC 3.6.3.17), encoded by ERR2221320.contigs.RAST.CDS.1557.
- D-glucose [extracellular space] + Phosphoenolpyruvate [cytosol] -> D-Glucose 6-phosphate [cytosol] + Pyruvate [cytosol]. D-glucose transport via PEP:Pyr PTS, encoded by (ERR2221320.contigs.RAST.CDS.1133 and unknown genes or (ERR2221320.contigs.RAST.CDS.1008 and ERR2221320.contigs.RAST.CDS.1008).
- ATP [cytosol] + L-glutamine [extracellular space] + H2O [cytosol] -> ADP [cytosol] + L-glutamine [cytosol] + H+ [cytosol] + phosphate [cytosol]. L-glutamine transport via ABC system (EC 3.6.3.21), encoded by ERR2221320.contigs.RAST.CDS.954 and ERR2221320.contigs.RAST.CDS.954 and ERR2221320.contigs.RAST.CDS.955.
- ATP [cytosol] + Glycyl-L-asparagine [extracellular space] + H2O [cytosol] -> ADP [cytosol] + Glycyl-L-asparagine [cytosol] + H+ [cytosol] + phosphate [cytosol]. Glycyl-L-asparagine transport via ABC system, encoded by ERR2221320.contigs.RAST.CDS.1459 or ERR2221320.contigs.RAST.CDS.1461 or ERR2221320.contigs.RAST.CDS.1460 or (ERR2221320.contigs.RAST.CDS.1463 or ERR2221320.contigs.RAST.CDS.87 or ERR2221320.contigs.RAST.CDS.1464).
- ATP [cytosol] + Glycyl-L-aspartate [extracellular space] + H2O [cytosol] -> ADP [cytosol] + Glycyl-L-aspartate [cytosol] + H+ [cytosol] + phosphate [cytosol]. Glycyl-L-aspartate transport via ABC system, encoded by ERR2221320.contigs.RAST.CDS.1459 or ERR2221320.contigs.RAST.CDS.1461 or ERR2221320.contigs.RAST.CDS.1460 or (ERR2221320.contigs.RAST.CDS.1463 or ERR2221320.contigs.RAST.CDS.87 or ERR2221320.contigs.RAST.CDS.1464).
- ATP [cytosol] + glycine betaine [extracellular space] + H2O [cytosol] -> ADP [cytosol] + glycine betaine [cytosol] + H+ [cytosol] + phosphate [cytosol]. Glycine betaine transport via ABC system, encoded by ERR2221320.contigs.RAST.CDS.1142.
- ATP [cytosol] + Gly-Cys [extracellular space] + H2O [cytosol] -> ADP [cytosol] + Gly-Cys [cytosol] + H+ [cytosol] + phosphate [cytosol]. Gly-Cys ABC transporter, encoded by ERR2221320.contigs.RAST.CDS.1459 or ERR2221320.contigs.RAST.CDS.1461 or ERR2221320.contigs.RAST.CDS.1460 or (ERR2221320.contigs.RAST.CDS.87 or ERR2221320.contigs.RAST.CDS.1464 or ERR2221320.contigs.RAST.CDS.1463).
- Glycerol [cytosol] <-> Glycerol [extracellular space]. Glycerol Transport via Channel, encoded by ERR2221320.contigs.RAST.CDS.179.
- ATP [cytosol] + Glycyl-L-glutamine [extracellular space] + H2O [cytosol] -> ADP [cytosol] + Glycyl-L-glutamine [cytosol] + H+ [cytosol] + phosphate [cytosol]. Glycyl-L-glutamine transport via ABC system, encoded by ERR2221320.contigs.RAST.CDS.1459 or ERR2221320.contigs.RAST.CDS.1461 or ERR2221320.contigs.RAST.CDS.1460 or (ERR2221320.contigs.RAST.CDS.1463 or ERR2221320.contigs.RAST.CDS.1464 or ERR2221320.contigs.RAST.CDS.87).
- ATP [cytosol] + Glycyl-L-glutamate [extracellular space] + H2O [cytosol] -> ADP [cytosol] + Glycyl-L-glutamate [cytosol] + H+ [cytosol] + phosphate [cytosol]. Glycyl-L-glutamate transport via ABC system, encoded by ERR2221320.contigs.RAST.CDS.1459 or ERR2221320.contigs.RAST.CDS.1461 or ERR2221320.contigs.RAST.CDS.1460 or (ERR2221320.contigs.RAST.CDS.1463 or ERR2221320.contigs.RAST.CDS.87 or ERR2221320.contigs.RAST.CDS.1464).
- Glycylleucine [extracellular space] + H+ [extracellular space] -> Glycylleucine [cytosol] + H+ [cytosol]. Transport of Glycylleucine by the Apical Pept1 Amino Acid Transporters, encoded by ERR2221320.contigs.RAST.CDS.1459 or ERR2221320.contigs.RAST.CDS.1461 or ERR2221320.contigs.RAST.CDS.1460 or (ERR2221320.contigs.RAST.CDS.1464 or ERR2221320.contigs.RAST.CDS.87 or ERR2221320.contigs.RAST.CDS.1463).
- ATP [cytosol] + Glycyl-L-methionine [extracellular space] + H2O [cytosol] -> ADP [cytosol] + Glycyl-L-methionine [cytosol] + H+ [cytosol] + phosphate [cytosol]. Glycyl-L-methionine transport via ABC system, encoded by ERR2221320.contigs.RAST.CDS.1459 or ERR2221320.contigs.RAST.CDS.1461 or ERR2221320.contigs.RAST.CDS.1460 or (ERR2221320.contigs.RAST.CDS.1463 or ERR2221320.contigs.RAST.CDS.87 or ERR2221320.contigs.RAST.CDS.1464).
- ATP [cytosol] + Glycylphenylalanine [extracellular space] + H2O [cytosol] -> ADP [cytosol] + Glycylphenylalanine [cytosol] + H+ [cytosol] + phosphate [cytosol]. Glycyl-L-phenylalanine transport via ABC system, encoded by ERR2221320.contigs.RAST.CDS.1459 or ERR2221320.contigs.RAST.CDS.1461 or ERR2221320.contigs.RAST.CDS.1460 or (ERR2221320.contigs.RAST.CDS.1464 or ERR2221320.contigs.RAST.CDS.87 or ERR2221320.contigs.RAST.CDS.1463).
- ATP [cytosol] + Glycylproline [extracellular space] + H2O [cytosol] -> ADP [cytosol] + Glycylproline [cytosol] + H+ [cytosol] + phosphate [cytosol]. Glycyl-L-proline transport via ABC system, encoded by ERR2221320.contigs.RAST.CDS.1459 or ERR2221320.contigs.RAST.CDS.1461 or ERR2221320.contigs.RAST.CDS.1460 or (ERR2221320.contigs.RAST.CDS.1463 or ERR2221320.contigs.RAST.CDS.1464 or ERR2221320.contigs.RAST.CDS.87).
- ATP [cytosol] + Glycyl-L-tyrosine [extracellular space] + H2O [cytosol] -> ADP [cytosol] + Glycyl-L-tyrosine [cytosol] + H+ [cytosol] + phosphate [cytosol]. Glycyl-L-tyrosine transport via ABC system, encoded by ERR2221320.contigs.RAST.CDS.1459 or ERR2221320.contigs.RAST.CDS.1461 or ERR2221320.contigs.RAST.CDS.1460 or (ERR2221320.contigs.RAST.CDS.1464 or ERR2221320.contigs.RAST.CDS.87 or ERR2221320.contigs.RAST.CDS.1463).
- H2O [extracellular space] <-> H2O [cytosol]. H2O Transport via Diffusion, no gene assigned.
- Hydrogen sulfide [extracellular space] <-> Hydrogen sulfide [cytosol]. h2s transport (diffusion), no gene assigned.
- ATP [cytosol] + H2O [cytosol] + Protoheme [extracellular space] -> ADP [cytosol] + H+ [cytosol] + Protoheme [cytosol] + phosphate [cytosol]. Heme transport via ABC system (EC 3.6.3.41), no gene assigned.
- ATP [cytosol] + H2O [cytosol] + Hg2+ [cytosol] -> ADP [cytosol] + H+ [cytosol] + Hg2+ [extracellular space] + phosphate [cytosol]. Mercury (Hg+2) ABC transporter, encoded by ERR2221320.contigs.RAST.CDS.1549.
- H+ [extracellular space] + L-histidine [extracellular space] <-> H+ [cytosol] + L-histidine [cytosol]. L-histidine reversible transport via proton symport, no gene assigned.
- ATP [cytosol] + H2O [cytosol] + L-isoleucine [extracellular space] -> ADP [cytosol] + H+ [cytosol] + L-isoleucine [cytosol] + phosphate [cytosol]. L-isoleucine transport via ABC system, encoded by ERR2221320.contigs.RAST.CDS.421 or ERR2221320.contigs.RAST.CDS.419 or ERR2221320.contigs.RAST.CDS.420 or ERR2221320.contigs.RAST.CDS.418.
- H+ [extracellular space] + L-isoleucine [extracellular space] <-> H+ [cytosol] + L-isoleucine [cytosol]. L-isoleucine reversible transport via proton symport, encoded by ERR2221320.contigs.RAST.CDS.653.
- Lactose [extracellular space] + Phosphoenolpyruvate [cytosol] -> Lactose 6-phosphate [cytosol] + Pyruvate [cytosol]. Lactose transport via PEP:Pyr PTS (EC 2.8.3.1), encoded by ERR2221320.contigs.RAST.CDS.1116 or ERR2221320.contigs.RAST.CDS.1115 or ERR2221320.contigs.RAST.CDS.1116.
- ATP [cytosol] + H2O [cytosol] + L-leucine [extracellular space] -> ADP [cytosol] + H+ [cytosol] + L-leucine [cytosol] + phosphate [cytosol]. L-leucine transport via ABC system, encoded by ERR2221320.contigs.RAST.CDS.421 or ERR2221320.contigs.RAST.CDS.419 or ERR2221320.contigs.RAST.CDS.420 or ERR2221320.contigs.RAST.CDS.418 or ERR2221320.contigs.RAST.CDS.416.
- H+ [extracellular space] + L-leucine [extracellular space] <-> H+ [cytosol] + L-leucine [cytosol]. L-leucine reversible transport via proton symport, encoded by ERR2221320.contigs.RAST.CDS.653.
- H+ [extracellular space] + L-lactate [extracellular space] <-> H+ [cytosol] + L-lactate [cytosol]. L-Lactate Reversible Transport via Proton Symport, no gene assigned.
- ATP [cytosol] + H2O [cytosol] + Maltohexaose [extracellular space] -> ADP [cytosol] + H+ [cytosol] + Maltohexaose [cytosol] + phosphate [cytosol]. maltohexaose transport via ABC system, encoded by ERR2221320.contigs.RAST.CDS.1866 or ERR2221320.contigs.RAST.CDS.1867 or ERR2221320.contigs.RAST.CDS.1865.
- ATP [cytosol] + H2O [cytosol] + maltotriose [extracellular space] -> ADP [cytosol] + H+ [cytosol] + maltotriose [cytosol] + phosphate [cytosol]. Maltotriose transport via ABC system (EC 3.6.3), encoded by ERR2221320.contigs.RAST.CDS.1866 and ERR2221320.contigs.RAST.CDS.1867 and unknown gene and ERR2221320.contigs.RAST.CDS.1865.
- ATP [cytosol] + H2O [cytosol] + Maltose [extracellular space] -> ADP [cytosol] + H+ [cytosol] + Maltose [cytosol] + phosphate [cytosol]. maltose transport via ABC system (EC 3.6.3.19), encoded by ERR2221320.contigs.RAST.CDS.1557 or (ERR2221320.contigs.RAST.CDS.1867 and ERR2221320.contigs.RAST.CDS.1866 and ERR2221320.contigs.RAST.CDS.1865).
- Maltose [extracellular space] + Phosphoenolpyruvate [cytosol] -> Maltose 6-phosphate [cytosol] + Pyruvate [cytosol]. maltose transport via PEP:Pyr PTS, encoded by ERR2221320.contigs.RAST.CDS.1133 and ERR2221320.contigs.RAST.CDS.1008 and unknown gene and ERR2221320.contigs.RAST.CDS.1008.
- D-Mannose [extracellular space] + Phosphoenolpyruvate [cytosol] -> D-Mannose 6-phosphate [cytosol] + Pyruvate [cytosol]. D-mannose transport via PEP:Pyr PTS, encoded by ERR2221320.contigs.RAST.CDS.131 or (ERR2221320.contigs.RAST.CDS.1133 and ERR2221320.contigs.RAST.CDS.129 and ERR2221320.contigs.RAST.CDS.129 and ERR2221320.contigs.RAST.CDS.130 and unknown gene).
- ATP [cytosol] + H2O [cytosol] + L-methionyl-L-alanine [extracellular space] -> ADP [cytosol] + H+ [cytosol] + L-methionyl-L-alanine [cytosol] + phosphate [cytosol]. L-methionyl-L-alanine transport via ABC system, encoded by ERR2221320.contigs.RAST.CDS.1459 or ERR2221320.contigs.RAST.CDS.1461 or ERR2221320.contigs.RAST.CDS.1460 or (ERR2221320.contigs.RAST.CDS.1464 or ERR2221320.contigs.RAST.CDS.87 or ERR2221320.contigs.RAST.CDS.1463).
- ATP [cytosol] + H2O [cytosol] + D-Methionine [extracellular space] -> ADP [cytosol] + H+ [cytosol] + D-Methionine [cytosol] + phosphate [cytosol]. D-methionine transport via ABC system, encoded by unknown gene and ERR2221320.contigs.RAST.CDS.1405 and ERR2221320.contigs.RAST.CDS.1408.
- ATP [cytosol] + H2O [cytosol] + L-Methionine Sulfoxide [extracellular space] -> ADP [cytosol] + H+ [cytosol] + L-Methionine Sulfoxide [cytosol] + phosphate [cytosol]. L-methionine S-oxide transport via ABC system, encoded by ERR2221320.contigs.RAST.CDS.1405 and ERR2221320.contigs.RAST.CDS.1408 and unknown gene.
- ATP [cytosol] + H2O [cytosol] + L-methionine-R-sulfoxide [extracellular space] -> ADP [cytosol] + H+ [cytosol] + L-methionine-R-sulfoxide [cytosol] + phosphate [cytosol]. L-methionine R-oxide transport via ABC system, encoded by ERR2221320.contigs.RAST.CDS.1405 and ERR2221320.contigs.RAST.CDS.1408 and unknown gene.
- ATP [cytosol] + H2O [cytosol] + L-methionine [extracellular space] -> ADP [cytosol] + H+ [cytosol] + L-methionine [cytosol] + phosphate [cytosol]. L-methionine transport via ABC system, encoded by unknown gene and ERR2221320.contigs.RAST.CDS.1408 and ERR2221320.contigs.RAST.CDS.1405.
- Menaquinone 7 [extracellular space] -> Menaquinone 7 [cytosol]. Menaquinone secretion (menaquinone 7), no gene assigned.
- D-Mannitol [extracellular space] + Phosphoenolpyruvate [cytosol] -> D-Mannitol 1-phosphate [cytosol] + Pyruvate [cytosol]. mannitol transport via PEP:Pyr PTS, encoded by unknown genes and ERR2221320.contigs.RAST.CDS.1133 and unknown gene.
- ATP [cytosol] + H2O [cytosol] + Mn2+ [extracellular space] -> ADP [cytosol] + H+ [cytosol] + Mn2+ [cytosol] + phosphate [cytosol]. manganese transport via ABC system (EC 3.6.3.35), encoded by unknown gene and ERR2221320.contigs.RAST.CDS.249 and ERR2221320.contigs.RAST.CDS.250 and ERR2221320.contigs.RAST.CDS.251.
- H+ [extracellular space] + Mn2+ [extracellular space] -> H+ [cytosol] + Mn2+ [cytosol]. manganese transport in via proton symport, encoded by ERR2221320.contigs.RAST.CDS.226.
- H+ [cytosol] + Nicotinate [cytosol] <-> H+ [extracellular space] + Nicotinate [extracellular space]. Nicotinic acid transport by proton symport reversible, no gene assigned.
- H+ [extracellular space] + Sodium [cytosol] <-> H+ [cytosol] + Sodium [extracellular space]. Sodium Proton Antiporter (H:Na Is 1:1), encoded by ERR2221320.contigs.RAST.CDS.1053 or (unknown gene and ERR2221320.contigs.RAST.CDS.1053).
- Ammonium [extracellular space] <-> Ammonium [cytosol]. Transport of Ammonium ion (EC 3.2.1.18), no gene assigned.
- O2 [extracellular space] -> O2 [cytosol]. O2 transport in via diffusion, no gene assigned.
- ATP [cytosol] + H2O [cytosol] + Lead [cytosol] -> ADP [cytosol] + H+ [cytosol] + Lead [extracellular space] + phosphate [cytosol]. Lead (Pb+2) ABC transporter, encoded by ERR2221320.contigs.RAST.CDS.1549.
- H+ [extracellular space] + L-phenylalanine [extracellular space] <-> H+ [cytosol] + L-phenylalanine [cytosol]. L-phenylalanine reversible transport via proton symport, no gene assigned.
- ATP [cytosol] + H2O [cytosol] + phosphate [extracellular space] -> ADP [cytosol] + H+ [cytosol] + 2 phosphate [cytosol]. phosphate transport via ABC system (EC 3.6.3.27), encoded by ERR2221320.contigs.RAST.CDS.1340 and ERR2221320.contigs.RAST.CDS.1341 and ERR2221320.contigs.RAST.CDS.1339 and (ERR2221320.contigs.RAST.CDS.1343 or ERR2221320.contigs.RAST.CDS.1342).
- 3 Sodium [extracellular space] + phosphate [extracellular space] -> 3 Sodium [cytosol] + phosphate [cytosol]. PIt7ir, encoded by ERR2221320.contigs.RAST.CDS.109.
- ATP [cytosol] + H2O [cytosol] + (R)-Pantothenate [extracellular space] -> ADP [cytosol] + H+ [cytosol] + phosphate [cytosol] + (R)-Pantothenate [cytosol]. Pantothenate transport via ECF transporter, no gene assigned.
- ATP [cytosol] + H2O [cytosol] + L-proline [extracellular space] -> ADP [cytosol] + H+ [cytosol] + phosphate [cytosol] + L-proline [cytosol]. L-proline transport via ABC system, encoded by ERR2221320.contigs.RAST.CDS.1142.
- ATP [cytosol] + H2O [cytosol] + Putrescine [extracellular space] -> ADP [cytosol] + H+ [cytosol] + phosphate [cytosol] + Putrescine [cytosol]. Putrescine-ABC transport (EC 3.6.3.31), encoded by ERR2221320.contigs.RAST.CDS.852 and ERR2221320.contigs.RAST.CDS.855 and unknown genes and ERR2221320.contigs.RAST.CDS.854 and unknown gene and ERR2221320.contigs.RAST.CDS.853.
- H+ [extracellular space] + Riboflavin [extracellular space] <-> H+ [cytosol] + Riboflavin [cytosol]. riboflavin transport in via proton symport reversible, encoded by ERR2221320.contigs.RAST.CDS.1047.
- Phosphoenolpyruvate [cytosol] + Salicin [extracellular space] -> Pyruvate [cytosol] + Salicin 6-phosphate [cytosol]. salicin transport via PEP:Pyr PTS, encoded by ERR2221320.contigs.RAST.CDS.1684 and unknown gene and ERR2221320.contigs.RAST.CDS.1684 and ERR2221320.contigs.RAST.CDS.1684 and ERR2221320.contigs.RAST.CDS.1133.
- Phosphoenolpyruvate [cytosol] + D-glucitol [extracellular space] -> Pyruvate [cytosol] + D-Sorbitol 6-phosphate [cytosol]. D sorbitol transport via PEPPyr PTS, encoded by unknown gene and ERR2221320.contigs.RAST.CDS.1133 and unknown genes.
- ATP [cytosol] + H2O [cytosol] + Siroheme [extracellular space] -> ADP [cytosol] + H+ [cytosol] + phosphate [cytosol] + Siroheme [cytosol]. Siroheme transport via ABC system, no gene assigned.
- H+ [extracellular space] + sulfate [extracellular space] <-> H+ [cytosol] + sulfate [cytosol]. sulfate transport in via proton symport, encoded by ERR2221320.contigs.RAST.CDS.1412 or ERR2221320.contigs.RAST.CDS.1411 or ERR2221320.contigs.RAST.CDS.1410.
- ATP [cytosol] + H2O [cytosol] + Spermidine [extracellular space] -> ADP [cytosol] + H+ [cytosol] + phosphate [cytosol] + Spermidine [cytosol]. spermidine transport via ABC system (EC 3.6.3.31), encoded by ERR2221320.contigs.RAST.CDS.853 and unknown genes and ERR2221320.contigs.RAST.CDS.854 and ERR2221320.contigs.RAST.CDS.852 and ERR2221320.contigs.RAST.CDS.855.
- H+ [extracellular space] + Succinate [extracellular space] <-> H+ [cytosol] + Succinate [cytosol]. succinate transport via proton symport, no gene assigned.
- Phosphoenolpyruvate [cytosol] + Sucrose [extracellular space] -> Pyruvate [cytosol] + Sucrose 6-phosphate [cytosol]. sucrose transport via PEP:Pyr PTS (EC 2.7.1.69), encoded by ERR2221320.contigs.RAST.CDS.1455 and ERR2221320.contigs.RAST.CDS.1133 and ERR2221320.contigs.RAST.CDS.1455 and unknown gene.
- ATP [cytosol] + H2O [cytosol] + Thiamin [extracellular space] -> ADP [cytosol] + H+ [cytosol] + phosphate [cytosol] + Thiamin [cytosol]. thiamine transport via ABC system, encoded by ERR2221320.contigs.RAST.CDS.1660 and ERR2221320.contigs.RAST.CDS.1661 and unknown gene.
- Phosphoenolpyruvate [cytosol] + Trehalose [extracellular space] -> Pyruvate [cytosol] + alpha,alpha-Trehalose 6-phosphate [cytosol]. trehalose transport via PEP:Pyr PTS (EC 2.7.1.69), encoded by (ERR2221320.contigs.RAST.CDS.397 or ERR2221320.contigs.RAST.CDS.398) and ERR2221320.contigs.RAST.CDS.1133 and (ERR2221320.contigs.RAST.CDS.397 or ERR2221320.contigs.RAST.CDS.398) and unknown gene.
- H+ [extracellular space] + L-tryptophan [extracellular space] <-> H+ [cytosol] + L-tryptophan [cytosol]. L-tryptophan reversible transport via proton symport, no gene assigned.
- H+ [extracellular space] + L-tyrosine [extracellular space] <-> H+ [cytosol] + L-tyrosine [cytosol]. L-tyrosine reversible transport via proton symport, no gene assigned.
- H+ [extracellular space] + uracil [extracellular space] -> H+ [cytosol] + uracil [cytosol]. uracil transport in via proton symport, encoded by ERR2221320.contigs.RAST.CDS.938.
- ATP [cytosol] + H2O [cytosol] + L-valine [extracellular space] -> ADP [cytosol] + H+ [cytosol] + phosphate [cytosol] + L-valine [cytosol]. L-valine transport via ABC system, encoded by ERR2221320.contigs.RAST.CDS.421 or ERR2221320.contigs.RAST.CDS.419 or ERR2221320.contigs.RAST.CDS.420 or ERR2221320.contigs.RAST.CDS.418.
- H+ [extracellular space] + L-valine [extracellular space] <-> H+ [cytosol] + L-valine [cytosol]. L-valine reversible transport via proton symport, encoded by ERR2221320.contigs.RAST.CDS.653.
- H+ [extracellular space] + Xanthine [extracellular space] -> H+ [cytosol] + Xanthine [cytosol]. xanthine transport in via proton symport, encoded by ERR2221320.contigs.RAST.CDS.632.
- Chloride [extracellular space] <-> Chloride [cytosol]. Major Facilitator(MFS) TCDB:2.A.1.14.6, encoded by ERR2221320.contigs.RAST.CDS.966.
- ATP [cytosol] + Cu2+ [extracellular space] + H2O [cytosol] -> ADP [cytosol] + Cu2+ [cytosol] + H+ [cytosol] + phosphate [cytosol]. Copper transport via ABC system (EC 3.6.3.4), encoded by ERR2221320.contigs.RAST.CDS.236 or ERR2221320.contigs.RAST.CDS.1549.
- ATP [cytosol] + Cu2+ [cytosol] + H2O [cytosol] -> ADP [cytosol] + Cu2+ [extracellular space] + H+ [cytosol] + phosphate [cytosol]. Copper export via ATPase (EC 3.6.3, 3.6.3.4), encoded by ERR2221320.contigs.RAST.CDS.236 or ERR2221320.contigs.RAST.CDS.1549.
- ATP [cytosol] + H2O [cytosol] + magnesium [extracellular space] -> ADP [cytosol] + H+ [cytosol] + magnesium [cytosol] + phosphate [cytosol]. magnesium transport via ABC system (EC 3.6.3.2), no gene assigned.
- magnesium [cytosol] <-> magnesium [extracellular space]. magnesium transport in/out via permease (no H+), encoded by ERR2221320.contigs.RAST.CDS.1102 or ERR2221320.contigs.RAST.CDS.1644.

Genes: ERR2221320.contigs.RAST.CDS.1133, ERR2221320.contigs.RAST.CDS.1459, ERR2221320.contigs.RAST.CDS.1461, ERR2221320.contigs.RAST.CDS.1460, ERR2221320.contigs.RAST.CDS.87, ERR2221320.contigs.RAST.CDS.1464, ERR2221320.contigs.RAST.CDS.1463, ERR2221320.contigs.RAST.CDS.1684, ERR2221320.contigs.RAST.CDS.1557, ERR2221320.contigs.RAST.CDS.1300, ERR2221320.contigs.RAST.CDS.1549, ERR2221320.contigs.RAST.CDS.1880, ERR2221320.contigs.RAST.CDS.1396, ERR2221320.contigs.RAST.CDS.1163, ERR2221320.contigs.RAST.CDS.1397, ERR2221320.contigs.RAST.CDS.1696, ERR2221320.contigs.RAST.CDS.1445, ERR2221320.contigs.RAST.CDS.683, ERR2221320.contigs.RAST.CDS.1447, ERR2221320.contigs.RAST.CDS.1161, ERR2221320.contigs.RAST.CDS.681, ERR2221320.contigs.RAST.CDS.1693, ERR2221320.contigs.RAST.CDS.1694, ERR2221320.contigs.RAST.CDS.1162, ERR2221320.contigs.RAST.CDS.1448, ERR2221320.contigs.RAST.CDS.679, ERR2221320.contigs.RAST.CDS.1102, ERR2221320.contigs.RAST.CDS.1644, ERR2221320.contigs.RAST.CDS.1409, ERR2221320.contigs.RAST.CDS.236, ERR2221320.contigs.RAST.CDS.1061, ERR2221320.contigs.RAST.CDS.1282, ERR2221320.contigs.RAST.CDS.1283, ERR2221320.contigs.RAST.CDS.1008, ERR2221320.contigs.RAST.CDS.954, ERR2221320.contigs.RAST.CDS.955, ERR2221320.contigs.RAST.CDS.1142, ERR2221320.contigs.RAST.CDS.179, ERR2221320.contigs.RAST.CDS.421, ERR2221320.contigs.RAST.CDS.419, ERR2221320.contigs.RAST.CDS.420, ERR2221320.contigs.RAST.CDS.418, ERR2221320.contigs.RAST.CDS.653, ERR2221320.contigs.RAST.CDS.1044, ERR2221320.contigs.RAST.CDS.95, ERR2221320.contigs.RAST.CDS.1045, ERR2221320.contigs.RAST.CDS.96, ERR2221320.contigs.RAST.CDS.1116, ERR2221320.contigs.RAST.CDS.1115, ERR2221320.contigs.RAST.CDS.416, ERR2221320.contigs.RAST.CDS.1866, ERR2221320.contigs.RAST.CDS.1867, ERR2221320.contigs.RAST.CDS.1865, ERR2221320.contigs.RAST.CDS.131, ERR2221320.contigs.RAST.CDS.129, ERR2221320.contigs.RAST.CDS.130, ERR2221320.contigs.RAST.CDS.1405, ERR2221320.contigs.RAST.CDS.1408, ERR2221320.contigs.RAST.CDS.249, ERR2221320.contigs.RAST.CDS.250, ERR2221320.contigs.RAST.CDS.251, ERR2221320.contigs.RAST.CDS.226, ERR2221320.contigs.RAST.CDS.1053, ERR2221320.contigs.RAST.CDS.1340, ERR2221320.contigs.RAST.CDS.1341, ERR2221320.contigs.RAST.CDS.1339, ERR2221320.contigs.RAST.CDS.1343, ERR2221320.contigs.RAST.CDS.1342, ERR2221320.contigs.RAST.CDS.109, ERR2221320.contigs.RAST.CDS.852, ERR2221320.contigs.RAST.CDS.855, ERR2221320.contigs.RAST.CDS.854, ERR2221320.contigs.RAST.CDS.853, ERR2221320.contigs.RAST.CDS.1047, ERR2221320.contigs.RAST.CDS.1412, ERR2221320.contigs.RAST.CDS.1411, ERR2221320.contigs.RAST.CDS.1410, ERR2221320.contigs.RAST.CDS.1455, ERR2221320.contigs.RAST.CDS.1660, ERR2221320.contigs.RAST.CDS.1661, ERR2221320.contigs.RAST.CDS.397, ERR2221320.contigs.RAST.CDS.398, ERR2221320.contigs.RAST.CDS.938, ERR2221320.contigs.RAST.CDS.632, ERR2221320.contigs.RAST.CDS.233, ERR2221320.contigs.RAST.CDS.232, ERR2221320.contigs.RAST.CDS.451, ERR2221320.contigs.RAST.CDS.1800, ERR2221320.contigs.RAST.CDS.510, ERR2221320.contigs.RAST.CDS.966